Pathway: Biosynthesis of cofactors - Treponema pallidum subsp. pertenue Gauthier
KEGG pathway tpg01240
Organism: Treponema pallidum subsp. pertenue Gauthier (Prokaryotes > Bacteria > Spirochaetota > Treponema)
Derived from the reference map by orthology, which does not show that the pathway is active here.
Class: Pathway map

## Pyrimidine ribonucleotide biosynthesis, UMP => UDP/UTP,CDP/CTP (module M00052, complete in this genome)
1) UMP <=> UDP. ATP + UMP <=> ADP + UDP (R00158, EC 2.7.4.22). Catalysed by uridylate kinase: pyrH (TPEGAU_0099).
2) UDP <=> UTP. ATP + UDP <=> ADP + UTP (R00156, EC 2.7.4.6). Catalysed by nucleoside-diphosphate kinase: ndk (TPEGAU_1010).
3) UTP => CTP. ATP + UTP + Ammonia <=> ADP + Orthophosphate + CTP (R00571, EC 6.3.4.2). Catalysed by CTP synthase: pyrG (TPEGAU_0305). Alternatively: ATP + UTP + L-Glutamine + H2O <=> ADP + Orthophosphate + CTP + L-Glutamate (R00573, EC 6.3.4.2). Catalysed by CTP synthase: pyrG.
4) CTP <=> CDP. ATP + CDP <=> ADP + CTP (R00570, EC 2.7.4.6). Catalysed by nucleoside-diphosphate kinase: ndk.

## C1-unit interconversion, prokaryotes (module M00140, partly present)
1) Tetrahydrofolate => 5,10-Methylenetetrahydrofolate. 5,10-Methylenetetrahydrofolate + Glycine + H2O <=> Tetrahydrofolate + L-Serine (R00945, EC 2.1.2.1). Catalysed by glycine hydroxymethyltransferase: glyA (TPEGAU_0329).
2) 5,10-Methylenetetrahydrofolate <=> 5,10-Methenyltetrahydrofolate. 5,10-Methylenetetrahydrofolate + NADP+ <=> 5,10-Methenyltetrahydrofolate + NADPH (R01220, EC 1.5.1.5). Catalysed by methylenetetrahydrofolate dehydrogenase (NADP+) / methenyltetrahydrofolate cyclohydrolase: folD (TPEGAU_0732).
3) 5,10-Methenyltetrahydrofolate <=> 10-Formyltetrahydrofolate. 5,10-Methenyltetrahydrofolate + H2O <=> 10-Formyltetrahydrofolate + H+ (R01655, EC 3.5.4.9). Catalysed by methylenetetrahydrofolate dehydrogenase (NADP+) / methenyltetrahydrofolate cyclohydrolase: folD.
4) 10-Formyltetrahydrofolate => Tetrahydrofolate. Reaction R00943. No gene is listed for this step.

## Coenzyme A biosynthesis, pantothenate => CoA (module M00120, partly present)
1) Pantothenate => D-4'-Phosphopantothenate. ATP + Pantothenate <=> ADP + D-4'-Phosphopantothenate (R03018, EC 2.7.1.33). Catalysed by type III pantothenate kinase: TPEGAU_0431.
2) D-4'-Phosphopantothenate => (R)-4'-Phosphopantothenoyl-L-cysteine. Reaction R04230 or R04231. No gene is listed for this step.
3) (R)-4'-Phosphopantothenoyl-L-cysteine => Pantetheine 4'-phosphate. Reaction R03269. No gene is listed for this step.
4) Pantetheine 4'-phosphate => Dephospho-CoA. ATP + Pantetheine 4'-phosphate <=> Diphosphate + Dephospho-CoA (R03035, EC 2.7.7.3). Catalysed by pantetheine-phosphate adenylyltransferase: coaD (TPEGAU_0283).
5) Dephospho-CoA => CoA. ATP + Dephospho-CoA <=> ADP + CoA (R00130, EC 2.7.1.24). Catalysed by dephospho-CoA kinase: coaE (TPEGAU_0296).

## Adenine ribonucleotide biosynthesis, IMP => ADP,ATP (module M00049, partly present)
1) IMP => N6-(1,2-Dicarboxyethyl)-AMP. Reaction R01135. No gene is listed for this step.
2) N6-(1,2-Dicarboxyethyl)-AMP => AMP. Reaction R01083. No gene is listed for this step.
3) AMP => ADP. ATP + AMP <=> 2 ADP (R00127, EC 2.7.4.3). Catalysed by adenylate kinase: adk (TPEGAU_0595).
4) ADP => ATP. ATP + NDP <=> ADP + Nucleoside triphosphate (R00331, EC 2.7.4.6). Catalysed by nucleoside-diphosphate kinase: ndk.

## Further reactions
  L-Glutamate => L-Glutamyl-tRNA(Glu). tRNA(Glu) + L-Glutamate + ATP <=> L-Glutamyl-tRNA(Glu) + Diphosphate + AMP (R05578, EC 6.1.1.17). Catalysed by glutamyl-tRNA synthetase: gltX (TPEGAU_0673).
  Riboflavin => FMN. ATP + Riboflavin <=> ADP + FMN (R00549, EC 2.7.1.26). Catalysed by riboflavin kinase / FMN adenylyltransferase: ribF (TPEGAU_0888).
  FMN => FAD. ATP + FMN <=> Diphosphate + FAD (R00161, EC 2.7.7.2). Catalysed by riboflavin kinase / FMN adenylyltransferase: ribF.
  Adenylyl-[sulfur-carrier protein] => Thiocarboxy-[sulfur-carrier protein]. [Enzyme]-S-sulfanylcysteine + Adenylyl-[sulfur-carrier protein] + Reduced acceptor <=> AMP + Thiocarboxy-[sulfur-carrier protein] + [Enzyme]-cysteine + Acceptor (R07461, EC 2.8.1.4). Catalysed by tRNA uracil 4-sulfurtransferase: thiI (TPEGAU_0559).
  Nicotinate D-ribonucleotide => Deamino-NAD+. ATP + Nicotinate D-ribonucleotide <=> Diphosphate + Deamino-NAD+ (R03005, EC 2.7.7.18). Catalysed by nicotinate-nucleotide adenylyltransferase: nadD (TPEGAU_0741).
  Deamino-NAD+ => NAD+. ATP + Deamino-NAD+ + L-Glutamine + H2O <=> AMP + Diphosphate + NAD+ + L-Glutamate (R00257, EC 6.3.5.1). Catalysed by NAD+ synthase (glutamine-hydrolysing): nadE (TPEGAU_0780).
  Dihydropteroate => Dihydrofolate. ATP + Dihydropteroate + L-Glutamate <=> ADP + Orthophosphate + Dihydrofolate (R02237, EC 6.3.2.12, 6.3.2.17). Catalysed by dihydrofolate synthase / folylpolyglutamate synthase: folC (TPEGAU_0340).
  Thiamine => Thiamin diphosphate. ATP + Thiamine <=> AMP + Thiamin diphosphate (R00619, EC 2.7.6.2). Catalysed by thiamine pyrophosphokinase: TPEGAU_0518.
  NAD+ => NADP+. ATP + NAD+ <=> ADP + NADP+ (R00104, EC 2.7.1.23). Catalysed by NAD+ kinase: ppnK (TPEGAU_0441).
  Tetrahydrofolate <=> THF-L-glutamate. ATP + Tetrahydrofolate + L-Glutamate <=> ADP + Orthophosphate + THF-L-glutamate (R00942, EC 6.3.2.17). Catalysed by dihydrofolate synthase / folylpolyglutamate synthase: folC.
  Pyridoxal <=> Pyridoxal phosphate. ATP + Pyridoxal <=> ADP + Pyridoxal phosphate (R00174, EC 2.7.1.35). Catalysed by pyridoxine kinase: thiD (TPEGAU_0115).
  L-Methionine => S-Adenosyl-L-methionine. Orthophosphate + Diphosphate + S-Adenosyl-L-methionine <=> ATP + L-Methionine + H2O (R00177, EC 2.5.1.6). Catalysed by S-adenosylmethionine synthetase: metK (TPEGAU_0794).
  Nicotinate => Nicotinate D-ribonucleotide. Nicotinate D-ribonucleotide + Diphosphate + ADP + Orthophosphate <=> Nicotinate + 5-Phospho-alpha-D-ribose 1-diphosphate + ATP + H2O + H+ (R01724, EC 6.3.4.21). Catalysed by nicotinate phosphoribosyltransferase: pncB (TPEGAU_0628).
  Pyridoxine <=> Pyridoxine phosphate. ATP + Pyridoxine <=> ADP + Pyridoxine phosphate (R01909, EC 2.7.1.35). Catalysed by pyridoxine kinase: thiD.
  L-Cysteine => [Enzyme]-S-sulfanylcysteine. [Enzyme]-cysteine + L-Cysteine <=> [Enzyme]-S-sulfanylcysteine + L-Alanine (R07460, EC 2.8.1.7). Catalysed by cysteine desulfurase: nifS (TPEGAU_0863).
  THF-polyglutamate <=> THF-polyglutamate. ATP + THF-polyglutamate(n) + L-Glutamate <=> ADP + Orthophosphate + THF-polyglutamate(n+1) (R04241, EC 6.3.2.17). Catalysed by dihydrofolate synthase / folylpolyglutamate synthase: folC.

## Modules complete in this genome
  Pyrimidine ribonucleotide biosynthesis, UMP => UDP/UTP,CDP/CTP (M00052)
